EMBL GEMs Arthrobacter crystallopoietes BAB 32: Glycine and Serine Metabolism
Organism: Arthrobacter crystallopoietes BAB 32
11 reactions and 14 genes.
The model file names no subsystems; reactions are grouped by the subsystem or pathway that their identifiers have in BiGG, VMH, KEGG or MetaCyc, so a group may be only a fragment of its pathway.

1. D-serine dehydrogenase (DSERDHr)
   NADP+ + D-Serine <=> 2-Aminomalonate semialdehyde + H+ + NADPH  (cytosol)
   Genes: WP_043845704.1

2. L-serine dehydrogenase (LSERDHr), EC 1.1.1.276
   NADP+ + L-Serine <=> 2-Aminomalonate semialdehyde + H+ + NADPH  (cytosol)
   Genes: WP_043845704.1

3. Glycerate kinase (GLYCK2), EC 2.7.1.31
   ATP + (R)-Glycerate => D-Glycerate 2-phosphate + ADP + H+  (cytosol)
   Genes: WP_005268753.1

4. Phosphoglycerate dehydrogenase (PGCD), EC 1.1.1.95
   3-Phospho-D-glycerate + NAD+ => 3-Phosphohydroxypyruvate + H+ + NADH  (cytosol)
   Genes: WP_005268866.1 or WP_005272833.1

5. Phosphoserine transaminase (PSERT), EC 2.6.1.52
   3-Phosphohydroxypyruvate + L-Glutamate => 2-Oxoglutarate + O-Phospho-L-serine  (cytosol)
   Genes: WP_005268360.1

6. Phosphoserine phosphatase (L-serine) (PSP_L), EC 3.1.3.3
   H2O + O-Phospho-L-serine => Phosphate + L-Serine  (cytosol)
   Genes: WP_005266759.1 or WP_005268659.1

7. Glycine hydroxymethyltransferase, reversible (GHMT2r), EC 2.1.2.1
   L-Serine + 5,6,7,8-Tetrahydrofolate <=> Glycine + H2O + 5,10-Methylenetetrahydrofolate  (cytosol)
   Genes: WP_005268480.1 or WP_081608642.1

8. Glycine C-acetyltransferase (GLYAT), EC 2.3.1.37
   Acetyl-CoA + Glycine <=> L-2-Amino-3-oxobutanoate + CoA  (cytosol)
   Genes: WP_005268876.1

9. L-serine deaminase (SERD_L), EC 4.3.1.19
   L-Serine => Ammonium + Pyruvate  (cytosol)
   Genes: WP_005268479.1 or WP_005268605.1 or WP_005272383.1

10. D-serine deaminase (SERD_D), EC 4.3.1.18
   D-Serine => Ammonium + Pyruvate  (cytosol)
   Genes: WP_005268479.1

11. L-threonine dehydrogenase (THRD), EC 1.1.1.103
   NAD+ + L-Threonine => L-2-Amino-3-oxobutanoate + H+ + NADH  (cytosol)
   Genes: WP_005268877.1

Genes: WP_043845704.1, WP_005268480.1, WP_081608642.1, WP_005268876.1, WP_005268753.1, WP_005268866.1, WP_005272833.1, WP_005268360.1, WP_005266759.1, WP_005268659.1, WP_005268479.1, WP_005268605.1, WP_005272383.1, WP_005268877.1